pyruvate fermentation to propanoate I in an organism or community that the file does not name
Subsystem of GCA_900637515.1 (dienerlab/2026_strain_course), a genome-scale metabolic model of an organism or community that the file does not name. It holds 11 reactions and 9 genes.

1. (R)-Methylmalonyl-CoA CoA-carbonylmutase (rxn00602_c0), EC 5.4.99.2
   L-methylmalonyl-CoA ⇌ Succinyl-CoA  (cytosol)
   Genes: LR134375_1_1843 and LR134375_1_1844

2. Propanoyl-CoA: succinate CoA-transferase (rxn09174_c0), EC 2.8.3.27
   Succinate + Propionyl-CoA ⇌ Succinyl-CoA + Propionate  (cytosol)
   Genes: LR134375_1_598

3. (S)-2-Methyl-3-oxopropanoyl-CoA:pyruvate carboxyltransferase (rxn00678_c0), EC 2.1.3.1
   Pyruvate + D-methylmalonyl-CoA ⇌ Oxaloacetate + Propionyl-CoA  (cytosol)
   Genes: LR134375_1_1150 or LR134375_1_366 or LR134375_1_603

4. (S)-malate hydro-lyase (fumarate-forming) (rxn00799_c0), EC 4.2.1.2
   L-Malate ⇌ H2O + Fumarate  (cytosol)
   Genes: LR134375_1_1553 or LR134375_1_1745

5. fumarate reductase (rxn08527_c0), EC 1.3.5.1
   Fumarate + Menaquinol 8 → Succinate + Menaquinone 8  (cytosol)
   Genes: LR134375_1_1789

6. fumarate reductase complex (i.e. FRD, involved in anaerobic respiration, repressed in aerobic respiration) (rxn09272_c0), EC 1.3.5.1
   Succinate + Ubiquinone-8 → Fumarate + Ubiquinol-8  (cytosol)
   Genes: LR134375_1_1789

7. fumarate reductase (rxn08528_c0), EC 1.3.5.1
   Fumarate + 2-Demethylmenaquinol 8 → Succinate + 2-Demethylmenaquinone 8  (cytosol)
   Genes: LR134375_1_1789

8. Succinic dehydrogenase (rxn09417_c0), EC 1.3.5.1
   Succinate + Ubiquinone-6 → Fumarate + Ubiquinol-6  (cytosol)
   Genes: LR134375_1_1789

9. fumarate reductase (rxn10619_c0), EC 1.3.5.1
   Fumarate + Menaquinol6 → Succinate + Menaquinone6  (cytosol)
   Genes: LR134375_1_1789

10. succinate dehydrogenase (menaquinol 7:0 proton) (rxn13706_c0), EC 1.3.5.1
   Fumarate [cytosol] + mql7 [extracellular space] ⇌ Succinate [cytosol] + Menaquinone 7 [extracellular space]
   Genes: LR134375_1_1789

11. succinate dehydrogenase (methylmenaquinol 7: 0proton) (rxn13707_c0), EC 1.3.5.1
   Fumarate [cytosol] + methymenaquinol 7 [extracellular space] → Succinate [cytosol] + methylmenaquinone 7 [extracellular space]
   Genes: LR134375_1_1789

Genes: LR134375_1_1843, LR134375_1_1844, LR134375_1_1150, LR134375_1_366, LR134375_1_603, LR134375_1_1553, LR134375_1_1745, LR134375_1_1789, LR134375_1_598